AGORA2 Pseudomonas aeruginosa AH16: Terpenoid backbone biosynthesis
Organism: Pseudomonas aeruginosa AH16
17 reactions and 14 genes.
Reactions are grouped by the subsystem they have in other AGORA2 strains.

reaction | equation | compartment | EC | gene rule | PMID
1-deoxy-D-xylulose 5-phosphate synthase | Glyceraldehyde 3-phosphate + H+ + Pyruvate => CO2 + 1-deoxy-D-xylulose 5-phosphate | cytoplasm | 4.1.3.37 | 1208103.3.5855.peg | -
1-deoxy-D-xylulose reductoisomerase, reversible | 1-deoxy-D-xylulose 5-phosphate + H+ + NADPH <=> 2-C-methyl-D-erythritol 4-phosphate + NADP+ | cytoplasm | 1.1.1.267 | B223_RS0113585 or WP_003158292.1 | -
2-C-methyl-D-erythritol 4-phosphate cytidylyltransferase | 2-C-methyl-D-erythritol 4-phosphate + CTP + H+ => 4-(cytidine 5-diphospho)-2-C-methyl-D-erythritol + Diphosphate | cytoplasm | 2.7.7.60 | B223_RS0113670 or WP_016852564.1 | -
4-(cytidine 5-diphospho)-2-C-methyl-D-erythritol kinase | 4-(cytidine 5-diphospho)-2-C-methyl-D-erythritol + ATP => 2-phospho-4-(cytidine 5-diphospho)-2-C-methyl-D-erythritol + ADP + H+ | cytoplasm | 2.7.1.148 | B223_RS0121290 | -
2-C-methyl-D-erythritol 2,4-cyclodiphosphate synthase | 2-phospho-4-(cytidine 5-diphospho)-2-C-methyl-D-erythritol => 2-C-methyl-D-erythritol 2,4-cyclodiphosphate + CMP | cytoplasm | 4.6.1.12 | WP_003098560.1 or B223_RS0113700 | -
2C-methyl-D-erythritol 2,4 cyclodiphosphate dehydratase | 2-C-methyl-D-erythritol 2,4-cyclodiphosphate + NADH => 1-hydroxy-2-methyl-2-(E)-butenyl 4-diphosphate + H2O + NAD+ | cytoplasm | 1.17.7.1 | B223_RS0106960 | -
1-hydroxy-2-methyl-2-(E)-butenyl 4-diphosphate reductase (dmpp) | 1-hydroxy-2-methyl-2-(E)-butenyl 4-diphosphate + H+ + NADH => Dimethylallyl diphosphate + H2O + NAD+ | cytoplasm | 1.17.1.2 | B223_RS0115420 or WP_003094724.1 | -
Dimethylallyl-diphosphate:aspulvinone-E dimethylallyltransferase | Aspulvinone E + 2 Dimethylallyl diphosphate <=> Aspulvinone H + 2 Diphosphate | cytoplasm | - | B223_RS0102310 | -
4-hydroxy-3-methylbut-2-enyl diphosphate reductase (NADP), reversible | 1-hydroxy-2-methyl-2-(E)-butenyl 4-diphosphate + H+ + NADPH <=> Dimethylallyl diphosphate + H2O + NADP+ | cytoplasm | 1.17.1.2 | WP_003094724.1 or B223_RS0115420 | -
dimethylallyl-diphosphate:leachianone-G 2-dimethylallyltransferase | Dimethylallyl diphosphate + Leachianone G <=> Diphosphate + Sophoraflavanone G | cytoplasm | - | B223_RS0100150 | -
1-hydroxy-2-methyl-2-(E)-butenyl 4-diphosphate reductase (ipdp) | 1-hydroxy-2-methyl-2-(E)-butenyl 4-diphosphate + H+ + NADH => H2O + Isopentenyl diphosphate + NAD+ | cytoplasm | 1.17.1.2 | B223_RS0115420 or WP_003094724.1 | -
all-trans-Heptaprenyltransferase | all-trans-Heptaprenyl diphosphate + Isopentenyl diphosphate => all-trans-Octaprenyl diphosphate + Diphosphate | cytoplasm | 2.5.1.90 | - | -
trans-hexaprenyltranstransferase | all-trans-Hexaprenyl diphosphate + Isopentenyl diphosphate => all-trans-Heptaprenyl diphosphate + Diphosphate | cytoplasm | 2.5.1.30 | - | -
Hexaprenyl-pyrophosphate-synthase | Farnesyl diphosphate + 3 Isopentenyl diphosphate => all-trans-Hexaprenyl diphosphate + 3 Diphosphate | cytoplasm | 2.5.1.83 | - | -
isopentenyl-diphosphateNAD(P)+ oxidoreductase | 1-hydroxy-2-methyl-2-(E)-butenyl 4-diphosphate + H+ + NADPH => H2O + Isopentenyl diphosphate + NADP+ | cytoplasm | 1.17.1.2 | WP_003094724.1 or B223_RS0115420 | -
S-prenyl-L-cysteine:oxygen oxidoreductase | H2O + O2 + Prenyl-L-cysteine => L-cysteine + Hydrogen peroxide + Prenal | cytoplasm | - | WP_003095789.1 | -
solanesyl-diphosphate:4-hydroxybenzoate nonaprenyltransferase | 4-hydroxybenzoate + all-trans-Nonaprenyl diphosphate; solanesyl diphosphate <=> Nonaprenyl-4-hydroxybenzoate + Diphosphate | cytoplasm | - | B223_RS0102310 | -

Genes: B223_RS0121290, B223_RS0102310, B223_RS0115420, WP_003094724.1, B223_RS0113585, WP_003158292.1, 1208103.3.5855.peg, B223_RS0100150, B223_RS0106960, WP_003098560.1, B223_RS0113700, B223_RS0113670, WP_016852564.1, WP_003095789.1